Pathway: Metabolic pathways - Xenopus laevis (African clawed frog) (part 11 of 15)
KEGG pathway xla01100
Organism: Xenopus laevis (African clawed frog) (Eukaryotes > Animals > Amphibians > Anura)
Projected from a reference pathway through KEGG orthologs, so not all of it need apply to this organism.

Further reactions
19-Hydroxytestosterone <=> Testosterone. Testosterone + [Reduced NADPH---hemoprotein reductase] + Oxygen <=> 19-Hydroxytestosterone + [Oxidized NADPH---hemoprotein reductase] + H2O (R02501, EC 1.14.14.14). Catalysed by aromatase: cyp19a1.L.
Testosterone <=> Androstenediol. Testosterone + H+ + NADH <=> Androstenediol + NAD+ (R02499, EC 1.1.1.145, 5.3.3.1). Catalysed by 3beta-hydroxy-Delta5-steroid dehydrogenase / steroid Delta-isomerase: hsd3b1.L.
Androstenediol <=> Dehydroepiandrosterone. Androstenediol + NAD+ <=> Dehydroepiandrosterone + NADH + H+ (R03406, EC 1.1.1.51). Catalysed by aldo-keto reductase family 1 member C3: XB5895996.L, akr1c8.L, akr1c2.L, akr1c8.S, akr1c3.L, akr1c1.L, akr1c2.S.
Androstenediol <=> Dehydroepiandrosterone. Androstenediol + NADP+ <=> Dehydroepiandrosterone + NADPH + H+ (R03407, EC 1.1.1.51). Catalysed by aldo-keto reductase family 1 member C3: XB5895996.L, akr1c8.L, akr1c2.L, akr1c8.S, akr1c3.L, akr1c1.L, akr1c2.S.
Estriol <=> 16alpha-Hydroxyestrone. Estriol + NAD+ <=> 16alpha-Hydroxyestrone + NADH + H+ (R04681, EC 1.1.1.62). Catalysed by 17beta-estradiol 17-dehydrogenase: hsd17b1.L; 17beta-estradiol 17-dehydrogenase / very-long-chain 3-oxoacyl-CoA reductase: 108711776, hsd17b12.S, XB5863530.L, hsd17b12.L; 17beta-estradiol 17-dehydrogenase / 3alpha(17beta)-hydroxysteroid dehydrogenase (NAD+): hsd17b2.L; 17beta-estradiol 17-dehydrogenase / 3alpha(17beta)-hydroxysteroid dehydrogenase (NAD+) / 3-oxoacyl-[acyl-carrier protein] reductase alpha subunit: hsd17b8.S; 17beta-estradiol 17-dehydrogenase / 3beta-hydroxysteroid 3-dehydrogenase: hsd17b7.S.
Estriol <=> 16alpha-Hydroxyestrone. Estriol + NADP+ <=> 16alpha-Hydroxyestrone + NADPH + H+ (R04682, EC 1.1.1.62). Catalysed by 17beta-estradiol 17-dehydrogenase: hsd17b1.L; 17beta-estradiol 17-dehydrogenase / very-long-chain 3-oxoacyl-CoA reductase: 108711776, hsd17b12.S, XB5863530.L, hsd17b12.L; 17beta-estradiol 17-dehydrogenase / 3alpha(17beta)-hydroxysteroid dehydrogenase (NAD+): hsd17b2.L; 17beta-estradiol 17-dehydrogenase / 3alpha(17beta)-hydroxysteroid dehydrogenase (NAD+) / 3-oxoacyl-[acyl-carrier protein] reductase alpha subunit: hsd17b8.S; 17beta-estradiol 17-dehydrogenase / 3beta-hydroxysteroid 3-dehydrogenase: hsd17b7.S.
Estrone <=> Estradiol-17beta. Estradiol-17beta + NADP+ <=> Estrone + NADPH + H+ (R02353, EC 1.1.1.51, 1.1.1.62). Catalysed by 17beta-estradiol 17-dehydrogenase: hsd17b1.L; aldo-keto reductase family 1 member C3: XB5895996.L, akr1c8.L, akr1c2.L, akr1c8.S, akr1c3.L, akr1c1.L, akr1c2.S; 17beta-estradiol 17-dehydrogenase / very-long-chain 3-oxoacyl-CoA reductase: 108711776, hsd17b12.S, XB5863530.L, hsd17b12.L; 17beta-estradiol 17-dehydrogenase / 3alpha(17beta)-hydroxysteroid dehydrogenase (NAD+): hsd17b2.L; 17beta-estradiol 17-dehydrogenase / 3alpha(17beta)-hydroxysteroid dehydrogenase (NAD+) / 3-oxoacyl-[acyl-carrier protein] reductase alpha subunit: hsd17b8.S; 17beta-estradiol 17-dehydrogenase / 3beta-hydroxysteroid 3-dehydrogenase: hsd17b7.S.
Estrone <=> 16alpha-Hydroxyestrone. Estrone + H+ + Oxygen + NADPH <=> 16alpha-Hydroxyestrone + NADP+ + H2O (R02356, EC 1.14.14.1). Catalysed by cytochrome P450 family 3 subfamily A: cyp3a4.2.L, 108718493, cyp3a4.L, cyp3a5.L.
Thymine <=> Thymidine. Thymidine + Orthophosphate <=> Thymine + 2-Deoxy-D-ribose 1-phosphate (R01570, EC 2.4.2.4). Catalysed by thymidine phosphorylase: tymp.L (108710281).
Thymidine <=> dTMP. ATP + Thymidine <=> ADP + dTMP (R01567, EC 2.7.1.21). Catalysed by thymidine kinase: tk1.L (108701015), tk2.L (108713505), tk2.S (398276).
dTMP <=> dTDP. dTDP + H2O <=> dTMP + Orthophosphate (R02092, EC 3.6.1.5). Catalysed by apyrase: entpd1.S, entpd8.L, entpd8.S, entpd3.L, entpd1.L.
dTDP <=> dTTP. dTTP + H2O <=> dTDP + Orthophosphate (R02095, EC 3.6.1.5). Catalysed by apyrase: entpd1.S, entpd8.L, entpd8.S, entpd3.L, entpd1.L.
dTTP <=> dTMP. dTTP + H2O <=> dTMP + Diphosphate (R11323, EC 3.6.1.9, 3.6.1.-). Catalysed by ectonucleotide pyrophosphatase/phosphodiesterase family member 1/3: enpp3.L, enpp1.L; putative bifunctional nucleoside triphosphate pyrophosphatase / methyltransferase: asmtl.L.
Thymidine <=> dTMP. dTMP + H2O <=> Thymidine + Orthophosphate (R01569, EC 3.1.3.5, 3.1.3.89). Catalysed by 5'-nucleotidase: nt5c2.S, nt5m.L, nt5m.S, nt5c1b.L, nt5c1a.L, 121400627, 121403677, nt5c2.L, nt5dc4.L; 5'-deoxynucleotidase: hddc2.L; 5'-nucleotidase: nt5e.L, nt5e.S.
Thomsen-Friedenreich antigen <=> Sialyl T antigen. CMP-N-acetylneuraminate + Thomsen-Friedenreich antigen <=> CMP + Sialyl T antigen (R05913, EC 2.4.3.4). Catalysed by beta-galactoside alpha-2,3-sialyltransferase (sialyltransferase 4A): st3gal1.S (108695455), st3gal1.L (108719427); beta-galactoside alpha-2,3-sialyltransferase (sialyltransferase 4B): st3gal2.S (108715471), st3gal2.L (414465).
Sialyl T antigen <=> (Gal)1 (GalNAc)1 (Neu5Ac)2 (Ser/Thr)1. CMP-N-acetylneuraminate + Sialyl T antigen <=> CMP + G00027 (R05914, EC 2.4.3.3, 2.4.3.7). Catalysed by N-acetylgalactosaminide alpha-2,6-sialyltransferase (sialyltransferase 7C): st6galnac3.L (108714200); N-acetylgalactosaminide alpha-2,6-sialyltransferase (sialyltransferase 7D): st6galnac4.L (108705044); alpha-N-acetylgalactosaminide alpha-2,6-sialyltransferase (sialyltransferase 7A): st6galnac1.L (108701136), 108702827; alpha-N-acetylgalactosaminide alpha-2,6-sialyltransferase (sialyltransferase 7B): abo2.L (108700986), st6galnac2.L (108701135), abo2.S (108702706), st6galnac2.S (108702826).
(GalNAc)1 (GlcNAc)1 (Ser/Thr)1 <=> (Gal)1 (GalNAc)1 (GlcNAc)1 (Ser/Thr)1. UDP-D-galactose + G00031 <=> UDP + G00032 (R07628, EC 2.4.1.-). Catalysed by beta-1,4-galactosyltransferase 5: b4galt5.S, b4galt5.L.
Biotin <=> Biotinyl-5'-AMP. ATP + Biotin <=> Diphosphate + Biotinyl-5'-AMP (R01074, EC 6.3.4.10, 6.3.4.11, 6.3.4.15, 6.3.4.9). Catalysed by biotin---protein ligase: hlcs.L (108707861).
Biotinyl-5'-AMP <=> Holo-[carboxylase]. Biotinyl-5'-AMP + Apo-[carboxylase] <=> AMP + Holo-[carboxylase] (R05145, EC 6.3.4.10, 6.3.4.11, 6.3.4.15, 6.3.4.9). Catalysed by biotin---protein ligase: hlcs.L.
HCO3- <=> CO2. HCO3- + H+ <=> CO2 + H2O (R10092, EC 4.2.1.1). Catalysed by carbonic anhydrase: ca12.L (100037010), ca14.L (100653391), ca8.S (108695310), ca9.L (108696032), LOC116406730.L (108698337), ca14.S (108700367), ca7.S (108704083), XB5797209.S (108707123), ca7.L (108714103), XB5797209.L (108716042), ca1.L (108718589), ca8.L (108719265), ca3.L (108719320), ca13.S (108719741), ca5a.L (414619), ca6.L (443976), ca13.L (446816); carbonic anhydrase 2: ca13.2.L (108719319), ca2.S (379058), ca2.L (379772), ca13.2.S (496283); carbonic anhydrase 4: ca4.2.L (100158373), 108703258, 108708292, ca4.S (379478).
Starch <=> alpha-D-Glucose. Starch + H2O <=> D-Glucose + Starch (R01790, EC 3.2.1.3). Catalysed by maltase-glucoamylase: si.L.
Starch <=> Dextrin. Starch <=> Dextrin + Maltose (R02112, EC 3.2.1.1). Catalysed by alpha-amylase: 108715693, amy2b.S (379600), amy2a.L (734698).
Maltodextrin <=> Maltose. Maltodextrin + H2O <=> Maltose (R11262, EC 3.2.1.1). Catalysed by alpha-amylase: 108715693, amy2b.S, amy2a.L.
Maltose <=> D-Glucose. Maltose + H2O <=> 2 D-Glucose (R00028, EC 3.2.1.20). Catalysed by maltase-glucoamylase: si.L; lysosomal alpha-glucosidase: 108703274; neutral alpha-glucosidase C: ganc.L.
S-Adenosyl-L-homocysteine <=> S-Adenosyl-L-methionine. S-Adenosyl-L-methionine + Glycine <=> S-Adenosyl-L-homocysteine + Sarcosine (R00367, EC 2.1.1.20). Catalysed by glycine N-methyltransferase: gnmt.L (108716567), 108717630.
6-Pyruvoyltetrahydropterin <=> 6-Lactoyl-5,6,7,8-tetrahydropterin. 6-Lactoyl-5,6,7,8-tetrahydropterin + NADP+ <=> 6-Pyruvoyltetrahydropterin + NADPH + H+ (R04285, EC 1.1.1.184, 1.1.1.21). Catalysed by aldehyde reductase: akr1b1.L, akr1b1.S; carbonyl reductase 1: cbr1.2.L (108707866), cbr1.L (108707867), 108707868, cbr1.3.L (443787), cbr1.S (496039), cbr1.2.S (734804).
6-Lactoyl-5,6,7,8-tetrahydropterin <=> Tetrahydrobiopterin. Tetrahydrobiopterin + NADP+ <=> 6-Lactoyl-5,6,7,8-tetrahydropterin + NADPH + H+ (R01813, EC 1.1.1.153). Catalysed by sepiapterin reductase: spr.L.
Tetrahydrobiopterin <=> Dihydrobiopterin. Dihydrobiopterin + NADH + H+ <=> Tetrahydrobiopterin + NAD+ (R01793, EC 1.5.1.34). Catalysed by dihydropteridine reductase: qdpr.L (734473), qdpr.S (734869).
7,8-Dihydrobiopterin <=> Sepiapterin. 7,8-Dihydrobiopterin + NADP+ <=> Sepiapterin + NADPH + H+ (R02975, EC 1.1.1.153, 1.1.1.184). Catalysed by sepiapterin reductase: spr.L; carbonyl reductase 1: cbr1.2.L, cbr1.L, 108707868, cbr1.3.L, cbr1.S, cbr1.2.S.
Tetrahydrobiopterin <=> Dihydrobiopterin. Dihydrobiopterin + NADPH + H+ <=> Tetrahydrobiopterin + NADP+ (R01794, EC 1.5.1.34). Catalysed by dihydropteridine reductase: qdpr.L, qdpr.S.
Tetrahydrobiopterin <=> 4a-Hydroxytetrahydrobiopterin. L-Phenylalanine + Tetrahydrobiopterin + Oxygen <=> L-Tyrosine + 4a-Hydroxytetrahydrobiopterin (R07211, EC 1.14.16.1). Catalysed by phenylalanine-4-hydroxylase: pah.L, pah.S.
4a-Hydroxytetrahydrobiopterin <=> Dihydrobiopterin. 4a-Hydroxytetrahydrobiopterin <=> Dihydrobiopterin + H2O (R04734, EC 4.2.1.96). Catalysed by 4a-hydroxytetrahydrobiopterin dehydratase: pcbd1.S (121396288), pcbd1.2.S (397951), pcbd2.L (414645), pcbd1.L (496367).
Tetrahydrobiopterin <=> 4a-Hydroxytetrahydrobiopterin. L-Tyrosine + Tetrahydrobiopterin + Oxygen <=> 3,4-Dihydroxy-L-phenylalanine + 4a-Hydroxytetrahydrobiopterin (R07212, EC 1.14.16.2). Catalysed by tyrosine 3-monooxygenase: th.S, th2.L, th.L.
Tetrahydrobiopterin <=> 4a-Hydroxytetrahydrobiopterin. L-Tryptophan + Tetrahydrobiopterin + Oxygen <=> 5-Hydroxy-L-tryptophan + 4a-Hydroxytetrahydrobiopterin (R07213, EC 1.14.16.4). Catalysed by tryptophan 5-monooxygenase: tph2.L, tph2.S, tph1.L.
Tetrahydrobiopterin <=> 6-(1'-Hydroxy-2'-oxopropyl)-tetrahydropterin. Tetrahydrobiopterin + NADP+ <=> 6-(1'-Hydroxy-2'-oxopropyl)-tetrahydropterin + NADPH + H+ (R11764, EC 1.1.1.21). Catalysed by aldehyde reductase: akr1b1.L, akr1b1.S.
6-(1'-Hydroxy-2'-oxopropyl)-tetrahydropterin <=> 6-Pyruvoyltetrahydropterin. 6-(1'-Hydroxy-2'-oxopropyl)-tetrahydropterin + NADP+ <=> 6-Pyruvoyltetrahydropterin + NADPH + H+ (R11763, EC 1.1.1.153, 1.1.1.213). Catalysed by sepiapterin reductase: spr.L; aldo-keto reductase family 1 member C3: XB5895996.L, akr1c8.L, akr1c2.L, akr1c8.S, akr1c3.L, akr1c1.L, akr1c2.S.
Tetrahydrobiopterin <=> 7,8-Dihydrobiopterin. Tetrahydrobiopterin + NADP+ <=> 7,8-Dihydrobiopterin + NADPH + H+ (R11765, EC 1.5.1.3). Catalysed by dihydrofolate reductase: dhfrl.S, dhfr.L.
Naringenin <=> Naringenin 7-O-beta-D-glucoside. Naringenin 7-O-beta-D-glucoside + H2O <=> Naringenin + beta-D-Glucose (R13081, EC 3.2.1.21). Catalysed by beta-glucosidase: 108709545; beta-glucosidase: gba3.L.
N-Acetylneuraminate <=> N-Acetyl-D-mannosamine. N-Acetylneuraminate <=> N-Acetyl-D-mannosamine + Pyruvate (R01811, EC 4.1.3.3). Catalysed by N-acetylneuraminate lyase: npl.S (495191), npl.L (734827).
Tyramine <=> 4-Hydroxyphenylacetaldehyde. Tyramine + H2O + Oxygen <=> 4-Hydroxyphenylacetaldehyde + Ammonia + Hydrogen peroxide (R02382, EC 1.4.3.21, 1.4.3.4). Catalysed by monoamine oxidase: 108708197, maob.S, maoa.S, maob.L, maoa.L; primary-amine oxidase: 108702003, aoc3.S, aoc3.L.
Very-long-chain acyl-CoA <=> Very-long-chain trans-2,3-dehydroacyl-CoA. Very-long-chain acyl-CoA + NADP+ <=> Very-long-chain trans-2,3-dehydroacyl-CoA + NADPH + H+ (R10828, EC 1.3.1.93). Catalysed by very-long-chain enoyl-CoA reductase: tecrl2.L (108713542), tecr.L (380153), tecr.S (444160).
1,3-Diaminopropane <=> 3-Aminopropanal. 1,3-Diaminopropane + Oxygen + H2O <=> 3-Aminopropanal + Ammonia + Hydrogen peroxide (R03139, EC 1.4.3.21). Catalysed by primary-amine oxidase: 108702003, aoc3.S, aoc3.L.
(S)-4-Hydroxymandelonitrile <=> Dhurrin. Dhurrin + H2O <=> (S)-4-Hydroxymandelonitrile + beta-D-Glucose (R10035, EC 3.2.1.21). Catalysed by beta-glucosidase: 108709545; beta-glucosidase: gba3.L.
Sphinganine <=> Sphinganine 1-phosphate. ATP + Sphinganine <=> ADP + Sphinganine 1-phosphate (R02976, EC 2.7.1.91). Catalysed by sphingosine kinase: sphk2.L, sphk2.S, sphk1.L.
Sphinganine 1-phosphate <=> Ethanolamine phosphate. Sphinganine 1-phosphate <=> Ethanolamine phosphate + Hexadecanal (R02464, EC 4.1.2.27). Catalysed by sphinganine-1-phosphate aldolase: sgpl1.L.
Ethanolamine phosphate <=> Acetaldehyde. Ethanolamine phosphate + H2O <=> Acetaldehyde + Ammonia + Orthophosphate (R00748, EC 4.2.3.2). Catalysed by ethanolamine-phosphate phospho-lyase: etnppl.S (108706698), etnppl.L (446472).
Sphinganine <=> Dihydroceramide. Dihydroceramide + H2O <=> Fatty acid + Sphinganine (R06518, EC 3.5.1.23). Catalysed by dihydroceramidase: acer3.L (108707644), acer3.S (495272); acid ceramidase: asah1.L; neutral ceramidase: 108695739, asah2.L.
Sphinganine <=> Sphinganine 1-phosphate. Sphinganine 1-phosphate + H2O <=> Sphinganine + Orthophosphate (R06520, EC 3.1.3.4). Catalysed by phospholipid phosphatase: XB5961369.S, plpp3l.L, plpp2.L, plpp2.S, plpp1.S, plpp3.L, plpp3.S, plpp1.L; sphingosine-1-phosphate phosphatase 1: sgpp1.L (101027287); sphingosine-1-phosphate phosphotase 2: sgpp2.L (100036888), sgpp2.S (108717467).
Phytosphingosine <=> Phytoceramide. Phytoceramide + H2O <=> Fatty acid + Phytosphingosine (R06528, EC 3.5.1.23). Catalysed by acid ceramidase: asah1.L; neutral ceramidase: 108695739, asah2.L.
N-Acylsphingosine <=> Ceramide 1-phosphate. ATP + N-Acylsphingosine <=> ADP + Ceramide 1-phosphate (R01495, EC 2.7.1.138). Catalysed by ceramide kinase: cerkl2.S (108699970), cerkl2.L (108704494), cerk.S (444466), cerk.L (444656).
N-Acylsphingosine <=> Sphingosine. Acyl-CoA + Sphingosine <=> CoA + N-Acylsphingosine (R01496, EC 2.3.1.291, 2.3.1.297, 2.3.1.298, 2.3.1.299). Catalysed by sphingoid base N-stearoyltransferase: cers1.S, cers1.L; sphingoid base N-palmitoyltransferase: cers6.L, cers6.S, cers5.L, cers5.S; very-long-chain ceramide synthase: cers2.L, cers2.S; very-long-chain ceramide synthase / ultra-long-chain ceramide synthase: cers3.L, cers3.S.
Sphingosine <=> Psychosine. UDP-alpha-D-galactose + Sphingosine <=> UDP + Psychosine (R01928, EC 2.4.1.47). Catalysed by ceramide galactosyltransferase: ugt8.S, ugt8.L.
Sphingosine <=> Sphingosine 1-phosphate. Sphingosine 1-phosphate + H2O <=> Sphingosine + Orthophosphate (R06521, EC 3.1.3.4). Catalysed by phospholipid phosphatase: XB5961369.S, plpp3l.L, plpp2.L, plpp2.S, plpp1.S, plpp3.L, plpp3.S, plpp1.L; sphingosine-1-phosphate phosphatase 1: sgpp1.L; sphingosine-1-phosphate phosphotase 2: sgpp2.L, sgpp2.S.
Sphingosine <=> Psychosine. Psychosine + H2O <=> D-Galactose + Sphingosine (R13179, EC 3.2.1.46). Catalysed by galactosylceramidase: galc.L (446948).
N-Acylsphingosine <=> Glucosylceramide. Glucosylceramide + H2O <=> D-Glucose + N-Acylsphingosine (R01498, EC 3.2.1.45). Catalysed by glucosylceramidase: gba1.L (447570); non-lysosomal glucosylceramidase: gba2.S (108705087).
N-Acylsphingosine <=> Sphingomyelin. Sphingomyelin + H2O <=> N-Acylsphingosine + Choline phosphate (R02541, EC 3.1.4.12). Catalysed by sphingomyelin phosphodiesterase: smpd1.L (108708792); sphingomyelin phosphodiesterase 2: 108709450; sphingomyelin phosphodiesterase 3: smpd3.S (108715362), smpd3.L (734723); sphingomyelin phosphodiesterase 4: smpd4.L (495009); ectonucleotide pyrophosphatase/phosphodiesterase family member 7: enpp7.L (100462924), enpp7-l.L (108701880), enpp7.S (108702714).
N-Acylsphingosine <=> Galactosylceramide. Galactosylceramide + H2O <=> D-Galactose + N-Acylsphingosine (R03617, EC 3.2.1.46). Catalysed by galactosylceramidase: galc.L.
Galactosylceramide <=> GM4. Galactosylceramide + N-Acetylneuraminate <=> GM4 + H2O (R04018, EC 3.2.1.18). Catalysed by sialidase-1: neu1.L (444511); sialidase-2/3/4: neu3.3.L (108708823), neu3.S (108710057), neu4.L (108716233), neu4.S (108717476).
Galactosylceramide <=> Sulfatide. Sulfatide + H2O <=> Galactosylceramide + Sulfate (R04856, EC 3.1.6.8). Catalysed by arylsulfatase A: arsa.2.L (100036898), arsa.L (108716811), arsa.S (447252).
N-Acylsphingosine <=> Ceramide 1-phosphate. Ceramide 1-phosphate + H2O <=> N-Acylsphingosine + Orthophosphate (R06522, EC 3.1.3.4). Catalysed by phospholipid phosphatase: XB5961369.S, plpp3l.L, plpp2.L, plpp2.S, plpp1.S, plpp3.L, plpp3.S, plpp1.L; sphingosine-1-phosphate phosphatase 1: sgpp1.L; sphingosine-1-phosphate phosphotase 2: sgpp2.L, sgpp2.S.
N-Acylsphingosine <=> Sphingomyelin. N-Acylsphingosine + Phosphatidylcholine <=> Sphingomyelin + 1,2-Diacyl-sn-glycerol (R08969, EC 2.7.8.27). Catalysed by sphingomyelin synthase / ceramide phosphoethanolamine synthase / phosphatidylethanolamine phospholipase C: sgms1.L (108696069), sgms2.S (108706723), sgms2.L (108710613), sgms1.S (414566).
S-(Hydroxymethyl)glutathione <=> S-Formylglutathione. S-(Hydroxymethyl)glutathione + NAD+ <=> S-Formylglutathione + NADH + H+ (R06983, EC 1.1.1.284). Catalysed by S-(hydroxymethyl)glutathione dehydrogenase / alcohol dehydrogenase: adh5.L.
S-Formylglutathione <=> Formate. S-Formylglutathione + H2O <=> Formate + Glutathione (R00527, EC 3.1.2.12). Catalysed by S-formylglutathione hydrolase: 108705655, esd.S (447149), esd.L (447584).
(GlcNAc)2 (Man)5 (Asn)1 <=> (GlcNAc)3 (Man)5 (Asn)1. UDP-N-acetyl-D-glucosamine + G00012 <=> UDP + G00013 (R05983, EC 2.4.1.101). Catalysed by alpha-1,3-mannosyl-glycoprotein beta-1,2-N-acetylglucosaminyltransferase: mgat1.S (379038), mgat1.L (379047).
(GalNAc)2 (GlcA)1 (S)2 <=> DWA-2. G12336 + H2O <=> DWA-2 + N-Acetylgalactosamine 4-sulfate (R07825, EC 3.2.1.35). Catalysed by hyaluronoglucosaminidase: hyal2.L, hyal4.L, hyal1.L, hyal2.S, spam1.L.
Molybdoenzyme molybdenum cofactor <=> Thio-molybdenum cofactor. Molybdoenzyme molybdenum cofactor + L-Cysteine + Reduced acceptor + H+ <=> Thio-molybdenum cofactor + L-Alanine + H2O + Acceptor (R11583, EC 2.8.1.9). Catalysed by molybdenum cofactor sulfurtransferase: mocos.S (108720028).
Dopamine <=> 3,4-Dihydroxyphenylacetaldehyde. Dopamine + H2O + Oxygen <=> 3,4-Dihydroxyphenylacetaldehyde + Ammonia + Hydrogen peroxide (R04300, EC 1.4.3.21, 1.4.3.4). Catalysed by monoamine oxidase: 108708197, maob.S, maoa.S, maob.L, maoa.L; primary-amine oxidase: 108702003, aoc3.S, aoc3.L.
Dopamine <=> 3-Methoxytyramine. S-Adenosyl-L-methionine + Dopamine <=> S-Adenosyl-L-homocysteine + 3-Methoxytyramine (R04301, EC 2.1.1.6). Catalysed by catechol O-methyltransferase: 108698094, comt.2.S (108707135), tomt.S (108710088), comt.L (379402), 447781, comt.S (779254).
3-Methoxytyramine <=> 3-Methoxy-4-hydroxyphenylacetaldehyde. 3-Methoxytyramine + H2O + Oxygen <=> 3-Methoxy-4-hydroxyphenylacetaldehyde + Hydrogen peroxide + Ammonia (R04890, EC 1.4.3.4). Catalysed by monoamine oxidase: 108708197, maob.S, maoa.S, maob.L, maoa.L.
3-Methoxy-4-hydroxyphenylacetaldehyde <=> Homovanillate. 3-Methoxy-4-hydroxyphenylacetaldehyde + NAD+ + H2O <=> Homovanillate + NADH + H+ (R04888, EC 1.2.1.5). Catalysed by aldehyde dehydrogenase (NAD(P)+): aldh3b2.L, aldh3b1.L.
Homovanillate <=> 3,4-Dihydroxyphenylacetate. S-Adenosyl-L-methionine + 3,4-Dihydroxyphenylacetate <=> S-Adenosyl-L-homocysteine + Homovanillate (R03304, EC 2.1.1.6). Catalysed by catechol O-methyltransferase: 108698094, comt.2.S, tomt.S, comt.L, 447781, comt.S.
3-Methoxy-4-hydroxyphenylacetaldehyde <=> Homovanillate. 3-Methoxy-4-hydroxyphenylacetaldehyde + NADP+ + H2O <=> Homovanillate + NADPH + H+ (R04889, EC 1.2.1.5). Catalysed by aldehyde dehydrogenase (NAD(P)+): aldh3b2.L, aldh3b1.L.
gamma-L-Glutamyl-L-cysteine <=> 5-Oxoproline + L-Cysteine (R02743, EC 4.3.2.9). Catalysed by gamma-glutamylcyclotransferase: ggct.L (108701001), 108719977.
5-Oxoproline <=> L-Glutamate. ATP + 5-Oxoproline + 2 H2O <=> ADP + Orthophosphate + L-Glutamate (R00251, EC 3.5.2.9). Catalysed by 5-oxoprolinase (ATP-hydrolysing): oplah.L (108719484).
Propanoate <=> Propanoyl-CoA. ATP + Propanoate + CoA <=> AMP + Diphosphate + Propanoyl-CoA (R00925, EC 6.2.1.1, 6.2.1.17). Catalysed by acetyl-CoA synthetase: acss2.L, acss1.L, acss1.S, acss2.2.S, acss2.2.L; propionyl-CoA synthetase: acss3.L (108711043).
D-Tagatose 6-phosphate <=> D-Tagatose 1,6-bisphosphate. D-Tagatose 6-phosphate + ATP <=> D-Tagatose 1,6-bisphosphate + ADP (R03236, EC 2.7.1.11). Catalysed by 6-phosphofructokinase 1: pfkp.S, pfkm.L, pfkp.L, pfkm.S.
D-Tagatose 6-phosphate <=> D-Tagatose 1,6-bisphosphate. CTP + D-Tagatose 6-phosphate <=> CDP + D-Tagatose 1,6-bisphosphate (R03237, EC 2.7.1.11). Catalysed by 6-phosphofructokinase 1: pfkp.S, pfkm.L, pfkp.L, pfkm.S.
D-Tagatose 6-phosphate <=> D-Tagatose 1,6-bisphosphate. UTP + D-Tagatose 6-phosphate <=> UDP + D-Tagatose 1,6-bisphosphate (R03238, EC 2.7.1.11). Catalysed by 6-phosphofructokinase 1: pfkp.S, pfkm.L, pfkp.L, pfkm.S.
D-Tagatose 6-phosphate <=> D-Tagatose 1,6-bisphosphate. ITP + D-Tagatose 6-phosphate <=> IDP + D-Tagatose 1,6-bisphosphate (R03239, EC 2.7.1.11). Catalysed by 6-phosphofructokinase 1: pfkp.S, pfkm.L, pfkp.L, pfkm.S.
D-myo-Inositol 1,4,5-trisphosphate <=> 1D-myo-Inositol 1,4-bisphosphate. D-myo-Inositol 1,4,5-trisphosphate + H2O <=> 1D-myo-Inositol 1,4-bisphosphate + Orthophosphate (R03394, EC 3.1.3.56). Catalysed by inositol polyphosphate 5-phosphatase INPP5A: inpp5a.L, inpp5a.S; inositol polyphosphate 5-phosphatase INPP5J/K: inpp5j.S, inpp5j.L, inpp5k.L.
1D-myo-Inositol 1,4-bisphosphate <=> myo-Inositol 4-phosphate. 1D-myo-Inositol 1,4-bisphosphate + H2O <=> myo-Inositol 4-phosphate + Orthophosphate (R03393, EC 3.1.3.57). Catalysed by inositol polyphosphate 1-phosphatase: inpp1.L.
myo-Inositol 4-phosphate <=> myo-Inositol. myo-Inositol 4-phosphate + H2O <=> myo-Inositol + Orthophosphate (R01186, EC 3.1.3.25). Catalysed by myo-inositol-1(or 4)-monophosphatase: impa2.L, impa2.S, impa1.L, impa1.S.
D-myo-Inositol 1,4,5-trisphosphate <=> 1D-myo-Inositol 1,3,4,5-tetrakisphosphate. 1D-myo-Inositol 1,3,4,5-tetrakisphosphate + H2O <=> D-myo-Inositol 1,4,5-trisphosphate + Orthophosphate (R03434, EC 3.1.3.62). Catalysed by multiple inositol-polyphosphate phosphatase / 2,3-bisphosphoglycerate 3-phosphatase: minpp1.L, minpp1.S.
1D-myo-Inositol 1,3,4,5-tetrakisphosphate <=> 1D-myo-Inositol 1,3,4-trisphosphate. ATP + 1D-myo-Inositol 1,3,4-trisphosphate <=> ADP + 1D-myo-Inositol 1,3,4,5-tetrakisphosphate (R03428, EC 2.7.1.159). Catalysed by inositol-1,3,4-trisphosphate 5/6-kinase / inositol-tetrakisphosphate 1-kinase: XB5961849.L, itpk1.S, XB5961849.S, itpk1.L.
D-myo-Inositol 1,4,5-trisphosphate <=> 1D-myo-Inositol 1,4,5,6-tetrakisphosphate. ATP + D-myo-Inositol 1,4,5-trisphosphate <=> ADP + 1D-myo-Inositol 1,4,5,6-tetrakisphosphate (R05800, EC 2.7.1.151). Catalysed by inositol-polyphosphate multikinase: ipmk.S, ipmk.L.
1D-myo-Inositol 1,4,5,6-tetrakisphosphate <=> 1D-myo-Inositol 1,3,4,5,6-pentakisphosphate. ATP + 1D-myo-Inositol 1,4,5,6-tetrakisphosphate <=> ADP + 1D-myo-Inositol 1,3,4,5,6-pentakisphosphate (R05801, EC 2.7.1.151). Catalysed by inositol-polyphosphate multikinase: ipmk.S, ipmk.L.
Putrescine <=> 4-Aminobutyraldehyde. Putrescine + Oxygen + H2O <=> 4-Aminobutyraldehyde + Ammonia + Hydrogen peroxide (R01151, EC 1.4.3.22). Catalysed by diamine oxidase: aoc1.S, 108705560, aoc1.L.
4-Aminobutyraldehyde <=> 4-Aminobutanoate. 4-Aminobutyraldehyde + NADP+ + H2O <=> 4-Aminobutanoate + NADPH + H+ (R01986, EC 1.2.1.3). Catalysed by aldehyde dehydrogenase (NAD+): aldh1b1.L, aldh16a1.L, aldh3a2.S, aldh2.L, aldh3a2.L, aldh16a1.S; aldehyde dehydrogenase family 9 member A1: aldh9a1.S; aldehyde dehydrogenase family 7 member A1: aldh7a1.S, aldh7a1.L.
4-Aminobutyraldehyde <=> 4-Aminobutanoate. 4-Aminobutyraldehyde + NAD+ + H2O <=> 4-Aminobutanoate + NADH + H+ (R02549, EC 1.2.1.3). Catalysed by aldehyde dehydrogenase (NAD+): aldh1b1.L, aldh16a1.L, aldh3a2.S, aldh2.L, aldh3a2.L, aldh16a1.S; aldehyde dehydrogenase family 9 member A1: aldh9a1.S; aldehyde dehydrogenase family 7 member A1: aldh7a1.S, aldh7a1.L.
N-Methylputrescine <=> 1-Methylpyrrolinium. N-Methylputrescine + Oxygen + H+ <=> 1-Methylpyrrolinium + Hydrogen peroxide + Ammonia (R04027, EC 1.4.3.21). Catalysed by primary-amine oxidase: 108702003, aoc3.S, aoc3.L.
Putrescine <=> N-Acetylputrescine. Acetyl-CoA + Putrescine <=> CoA + N-Acetylputrescine (R01154, EC 2.3.1.57). Catalysed by diamine N-acetyltransferase: sat1.S (100036974), sat2.L (100049123), sat2.S (108703443), sat1.L (447322), satl1.L (496038).
Spermidine <=> Spermine. S-Adenosylmethioninamine + Spermidine <=> 5'-Methylthioadenosine + Spermine (R02869, EC 2.5.1.22). Catalysed by spermine synthase: sms.L (108708014).
5-Hydroxy-L-tryptophan <=> 5-Hydroxy-N-formylkynurenine. 5-Hydroxy-L-tryptophan + Oxygen <=> 5-Hydroxy-N-formylkynurenine (R02702, EC 1.13.11.52). Catalysed by indoleamine 2,3-dioxygenase: ido2.L.
5-Hydroxy-N-formylkynurenine <=> 5-Hydroxykynurenine. 5-Hydroxy-N-formylkynurenine + H2O <=> 5-Hydroxykynurenine + Formate (R04911, EC 3.5.1.9). Catalysed by arylformamidase: afmid.L.
L-Noradrenaline <=> 3,4-Dihydroxymandelaldehyde. L-Noradrenaline + H2O + Oxygen <=> 3,4-Dihydroxymandelaldehyde + Ammonia + Hydrogen peroxide (R02532, EC 1.4.3.4). Catalysed by monoamine oxidase: 108708197, maob.S, maoa.S, maob.L, maoa.L.
3,4-Dihydroxymandelaldehyde <=> L-Adrenaline. L-Adrenaline + H2O + Oxygen <=> 3,4-Dihydroxymandelaldehyde + Methylamine + Hydrogen peroxide (R02919, EC 1.4.3.4). Catalysed by monoamine oxidase: 108708197, maob.S, maoa.S, maob.L, maoa.L.
L-Adrenaline <=> L-Metanephrine. S-Adenosyl-L-methionine + L-Adrenaline <=> S-Adenosyl-L-homocysteine + L-Metanephrine (R02920, EC 2.1.1.6). Catalysed by catechol O-methyltransferase: 108698094, comt.2.S, tomt.S, comt.L, 447781, comt.S.
L-Metanephrine <=> 3-Methoxy-4-hydroxyphenylglycolaldehyde. L-Metanephrine + H2O + Oxygen <=> 3-Methoxy-4-hydroxyphenylglycolaldehyde + Hydrogen peroxide + Methylamine (R04894, EC 1.4.3.4). Catalysed by monoamine oxidase: 108708197, maob.S, maoa.S, maob.L, maoa.L.
3-Methoxy-4-hydroxyphenylglycolaldehyde <=> 3-Methoxy-4-hydroxymandelate. 3-Methoxy-4-hydroxyphenylglycolaldehyde + NAD+ + H2O <=> 3-Methoxy-4-hydroxymandelate + NADH + H+ (R04891, EC 1.2.1.5). Catalysed by aldehyde dehydrogenase (NAD(P)+): aldh3b2.L, aldh3b1.L.
3-Methoxy-4-hydroxyphenylglycolaldehyde <=> 3-Methoxy-4-hydroxymandelate. 3-Methoxy-4-hydroxyphenylglycolaldehyde + NADP+ + H2O <=> 3-Methoxy-4-hydroxymandelate + NADPH + H+ (R04892, EC 1.2.1.5). Catalysed by aldehyde dehydrogenase (NAD(P)+): aldh3b2.L, aldh3b1.L.
3,4-Dihydroxymandelaldehyde <=> 3,4-Dihydroxyphenylethyleneglycol. 3,4-Dihydroxyphenylethyleneglycol + NAD+ <=> 3,4-Dihydroxymandelaldehyde + NADH + H+ (R04880, EC 1.1.1.1). Catalysed by S-(hydroxymethyl)glutathione dehydrogenase / alcohol dehydrogenase: adh5.L; alcohol dehydrogenase 1/7: 108706741, adh6.S, adh1.L, adh1c.L, adh4.L, adh1b.S, adh1c.S, adh6.L, adh1b.L, MGC83376, adh7.S, adh1a.S.
3,4-Dihydroxyphenylethyleneglycol <=> 3-Methoxy-4-hydroxyphenylethyleneglycol. S-Adenosyl-L-methionine + 3,4-Dihydroxyphenylethyleneglycol <=> S-Adenosyl-L-homocysteine + 3-Methoxy-4-hydroxyphenylethyleneglycol (R04881, EC 2.1.1.6). Catalysed by catechol O-methyltransferase: 108698094, comt.2.S, tomt.S, comt.L, 447781, comt.S.
3,4-Dihydroxymandelaldehyde <=> 3,4-Dihydroxymandelate. 3,4-Dihydroxymandelaldehyde + NAD+ + H2O <=> 3,4-Dihydroxymandelate + NADH + H+ (R04882, EC 1.2.1.5). Catalysed by aldehyde dehydrogenase (NAD(P)+): aldh3b2.L, aldh3b1.L.
3,4-Dihydroxymandelate <=> 3-Methoxy-4-hydroxymandelate. S-Adenosyl-L-methionine + 3,4-Dihydroxymandelate <=> S-Adenosyl-L-homocysteine + 3-Methoxy-4-hydroxymandelate (R04887, EC 2.1.1.6). Catalysed by catechol O-methyltransferase: 108698094, comt.2.S, tomt.S, comt.L, 447781, comt.S.
3,4-Dihydroxymandelaldehyde <=> 3,4-Dihydroxymandelate. 3,4-Dihydroxymandelaldehyde + NADP+ + H2O <=> 3,4-Dihydroxymandelate + NADPH + H+ (R04883, EC 1.2.1.5). Catalysed by aldehyde dehydrogenase (NAD(P)+): aldh3b2.L, aldh3b1.L.
L-Noradrenaline <=> L-Normetanephrine. S-Adenosyl-L-methionine + L-Noradrenaline <=> S-Adenosyl-L-homocysteine + L-Normetanephrine (R02534, EC 2.1.1.6). Catalysed by catechol O-methyltransferase: 108698094, comt.2.S, tomt.S, comt.L, 447781, comt.S.
L-Normetanephrine <=> 3-Methoxy-4-hydroxyphenylglycolaldehyde. L-Normetanephrine + H2O + Oxygen <=> 3-Methoxy-4-hydroxyphenylglycolaldehyde + Ammonia + Hydrogen peroxide (R04893, EC 1.4.3.4). Catalysed by monoamine oxidase: 108708197, maob.S, maoa.S, maob.L, maoa.L.
L-Glutamate 5-semialdehyde <=> L-Glutamate. L-Glutamate 5-semialdehyde + NAD+ + H2O <=> L-Glutamate + NADH + H+ (R00245, EC 1.2.1.88). Catalysed by 1-pyrroline-5-carboxylate dehydrogenase: aldh4a1.L.
3'-Phosphoadenylyl sulfate <=> Adenylyl sulfate. 3'-Phosphoadenylyl sulfate + H2O <=> Adenylyl sulfate + Orthophosphate (R00508, EC 3.1.3.7). Catalysed by 3'(2'), 5'-bisphosphate nucleotidase: bpnt1.L (447000); Golgi-resident PAP phosphatase: bpnt2.L (108719261), bpnt2.S (414458).
D-Galactose <=> Galactitol. D-Galactose + NADH + H+ <=> Galactitol + NAD+ (R01093, EC 1.1.1.21). Catalysed by aldehyde reductase: akr1b1.L, akr1b1.S.
D-Galactose <=> Galactitol. D-Galactose + NADPH + H+ <=> Galactitol + NADP+ (R01095, EC 1.1.1.21). Catalysed by aldehyde reductase: akr1b1.L, akr1b1.S.
UDP-alpha-D-galactose <=> Lactose. UDP-alpha-D-galactose + D-Glucose <=> UDP + Lactose (R00503, EC 2.4.1.22). Catalysed by beta-1,4-galactosyltransferase 1: b4galt1l.S, b4galt1.S, b4galt1.2.S, b4galt1.L, b4galt1.2.L, 108712940, b4galt1l.L; beta-1,4-galactosyltransferase 2: b4galt2.S, b4galt2.L.
Lactose <=> alpha-D-Glucose + D-Galactose. Lactose + H2O <=> alpha-D-Glucose + D-Galactose (R01678, EC 3.2.1.108, 3.2.1.23). Catalysed by lactase-phlorizin hydrolase: lct.L (100127248), lct.2.L (100127291); beta-galactosidase: glb1l.L.
Raffinose <=> Sucrose. Raffinose + H2O <=> D-Galactose + Sucrose (R01103, EC 3.2.1.22). Catalysed by alpha-galactosidase: gla.S (734749).
